One subsystem of Listeria_grayi_DSM_20601 (opencobra/cobratoolbox), a genome-scale metabolic model of Listeria grayi DSM 20601: 64 reactions and 29 genes.

1. 2,3-Cyclic UMP 3-nucleotidohydrolase
   H2O + 2',3'-cyclic UMP(1-) => H+ + 3'-UMP(2-)  (cytosol)
   Genes: 525367.9.peg.595

2. 2,3-Cyclic CMP 3-nucleotidohydrolase
   H2O + 2,3-Cyclic CMP => H+ + 3-cmp  (cytosol)
   Genes: 525367.9.peg.595

3. 2,3-Cyclic AMP 3-nucleotidohydrolase
   H2O + 2,3-Cyclic AMP => H+ + 3'-AMP(2-)  (cytosol)
   Genes: 525367.9.peg.595

4. 2,3-Cyclic GMP 3-nucleotidohydrolase
   H2O + 2,3-Cyclic GMP => H+ + 3-GMP  (cytosol)
   Genes: 525367.9.peg.595

5. adenylate kinase, EC 2.7.4.3
   ATP + AMP <=> 2 ADP  (cytosol)
   Genes: 525367.9.peg.1807

6. adentylate kinase (GTP), EC 2.7.4.10, 2.7.4.4
   AMP + GTP <=> ADP + GDP  (cytosol)
   Genes: 525367.9.peg.1807

7. adenylate cyclase, EC 4.6.1.1
   ATP => Diphosphate + 3',5'-cyclic AMP(1-)  (cytosol)
   Genes: 525367.9.peg.976

8. ADPribose diphosphatase, EC 3.6.1.13
   H2O + ADPribose => 2 H+ + AMP + alpha-D-Ribose 5-phosphate  (cytosol)
   Genes: 525367.9.peg.1465 or 525367.9.peg.1683

9. adenylosuccinate synthase, EC 6.3.4.4
   GTP + L-aspartate(1-) + IMP => 2 H+ + phosphate + GDP + N6-(1,2-Dicarboxyethyl)-AMP  (cytosol)
   Genes: 525367.9.peg.1976

10. 3',5'-bisphosphate nucleotidase, EC 3.1.3.7, 3.1.3.97
   H2O + adenosine 3',5'-bismonophosphate(4-) => phosphate + AMP  (cytosol)

11. ATPcytidine 5-phosphotransferase, EC 2.7.1.213, 2.7.1.48
   ATP + Cytidine => H+ + ADP + CMP  (cytosol)
   Genes: 525367.9.peg.404

12. cytidine kinase (GTP), EC 2.7.1.213, 2.7.1.48
   GTP + Cytidine => H+ + GDP + CMP  (cytosol)
   Genes: 525367.9.peg.404

13. cytidylate kinase (CMP), EC 2.7.4.14, 2.7.4.25
   ATP + CMP <=> ADP + CDP  (cytosol)
   Genes: 525367.9.peg.1705

14. adenylate kinase (CTP)
   AMP + CTP <=> ADP + CDP  (cytosol)
   Genes: 525367.9.peg.1807

15. nucleoside-diphosphate kinase (ATP:CDP), EC 2.7.4.6
   ATP + CDP <=> ADP + CTP  (cytosol)
   Genes: 525367.9.peg.1715

16. ribonucleoside-triphosphate reductase (CTP), EC 1.17.4.2
   CTP + Reduced thioredoxin => H2O + dCTP + Oxidized thioredoxin  (cytosol)
   Genes: 525367.9.peg.1181

17. adenylate kinase (dCTP)
   AMP + dCTP <=> ADP + dCDP  (cytosol)
   Genes: 525367.9.peg.1807

18. cytidylate kinase (dCMP), EC 2.7.4.13, 2.7.4.14, 2.7.4.25
   ATP + dCMP <=> ADP + dCDP  (cytosol)
   Genes: 525367.9.peg.1705

19. nucleoside-diphosphate kinase (ATP:dCDP), EC 2.7.4.6
   ATP + dCDP <=> ADP + dCTP  (cytosol)
   Genes: 525367.9.peg.1715

20. ribonucleoside-diphosphate reductase (CDP), EC 1.17.4.1
   CDP + Reduced thioredoxin => H2O + dCDP + Oxidized thioredoxin  (cytosol)
   Genes: 525367.9.peg.739 and 525367.9.peg.740

21. deoxyadenosine kinase, EC 2.7.1.145, 2.7.1.74, 2.7.1.76
   ATP + 2-deoxyadenosine => H+ + ADP + dAMP(2-)  (cytosol)
   Genes: 525367.9.peg.2408

22. ATP:AMP phosphotransferase Purine metabolism EC:2.7.4.11
   ATP + dAMP(2-) <=> ADP + dADP  (cytosol)
   Genes: 525367.9.peg.1807

23. adenylate kinase (dATP)
   AMP + dATP <=> ADP + dADP  (cytosol)
   Genes: 525367.9.peg.1807

24. guanylate kinase (GMPdATP), EC 2.7.4.8
   dATP + GMP <=> GDP + dADP  (cytosol)
   Genes: 525367.9.peg.1071

25. Nucleoside-diphosphate kinase (ATP:dADP), EC 2.7.4.6
   ATP + dADP <=> ADP + dATP  (cytosol)
   Genes: 525367.9.peg.1715

26. deoxyuridine kinase (ATP:Deoxyuridine), EC 2.7.1.145, 2.7.1.21
   ATP + Deoxyuridine => H+ + ADP + dUMP  (cytosol)
   Genes: 525367.9.peg.2177

27. thymidylate synthase, EC 2.1.1.45
   dUMP + 5,10-Methylenetetrahydrofolate => 7,8-Dihydrofolate + dTMP  (cytosol)
   Genes: 525367.9.peg.1772

28. dTMP kinase, EC 2.7.4.12, 2.7.4.13, 2.7.4.9
   ATP + dTMP => ADP + dTDP  (cytosol)
   Genes: 525367.9.peg.1862

29. adenylate kinase (dTTP)
   AMP + dTTP <=> ADP + dTDP  (cytosol)
   Genes: 525367.9.peg.1807

30. nucleoside-diphosphate kinase (ATP:dTDP), EC 2.7.4.6
   ATP + dTDP <=> ADP + dTTP  (cytosol)
   Genes: 525367.9.peg.1715

31. ATP:dUMP phosphotransferase
   ATP + dUMP <=> ADP + dUDP  (cytosol)
   Genes: 525367.9.peg.590

32. adenylate kinase (dUTP)
   AMP + dUTP <=> ADP + dUDP  (cytosol)
   Genes: 525367.9.peg.1807

33. Nucleoside-diphosphate kinase (ATP:dUDP), EC 2.7.4.6
   ATP + dUDP <=> ADP + dUTP  (cytosol)
   Genes: 525367.9.peg.1715

34. deoxyuridine phosphorylase, EC 2.4.2.1, 2.4.2.2, 2.4.2.3
   phosphate + Deoxyuridine <=> uracil + 2-Deoxy-D-ribose 1-phosphate  (cytosol)
   Genes: 525367.9.peg.1039 or 525367.9.peg.1424 or 525367.9.peg.1691

35. Guanosine ribohydrolase, EC 3.2.2.1, 3.2.2.8
   H2O + Guanosine => D-ribose + Guanine  (cytosol)
   Genes: 525367.9.peg.35

36. IMP dehydrogenase, EC 1.1.1.205
   H2O + NAD+ + IMP => H+ + NADH + Xanthosine 5'-phosphate  (cytosol)
   Genes: 525367.9.peg.1906 or 525367.9.peg.2010

37. GMP synthase, EC 6.3.5.2
   H2O + ATP + L-glutamine + Xanthosine 5'-phosphate => 2 H+ + AMP + Diphosphate + L-glutamate(1-) + GMP  (cytosol)
   Genes: 525367.9.peg.97

38. guanylate kinase (GMP:ATP), EC 2.7.4.8
   ATP + GMP <=> ADP + GDP  (cytosol)
   Genes: 525367.9.peg.1071

39. Inosine hydrolase, EC 3.2.2.1, 3.2.2.2, 3.2.2.8
   H2O + Inosine => Hypoxanthine + D-ribose  (cytosol)
   Genes: 525367.9.peg.35

40. nucleoside-diphosphate kinase (ATP:GDP), EC 2.7.4.6
   ATP + GDP <=> ADP + GTP  (cytosol)
   Genes: 525367.9.peg.1715

41. nucleoside-diphosphate kinase (ATP:UDP), EC 2.7.4.6
   ATP + UDP <=> ADP + UTP  (cytosol)
   Genes: 525367.9.peg.1715

42. CTP synthase (NH3), EC 6.3.4.2
   ATP + Ammonium + UTP => 2 H+ + phosphate + ADP + CTP  (cytosol)
   Genes: 525367.9.peg.2158

43. UTPcytidine 5-phosphotransferase
   UTP + Cytidine => H+ + CMP + UDP  (cytosol)
   Genes: 525367.9.peg.404

44. ribonucleoside-triphosphate reductase (UTP), EC 1.17.4.2
   UTP + Reduced thioredoxin => H2O + dUTP + Oxidized thioredoxin  (cytosol)
   Genes: 525367.9.peg.1181

45. Uridine triphosphate:AMP phosphotransferase
   AMP + UTP <=> ADP + UDP  (cytosol)
   Genes: 525367.9.peg.1807

46. purine-nucleoside phosphorylase (Adenosine), EC 2.4.2.1
   phosphate + Adenosine <=> Adenine + alpha-D-Ribose 1-phosphate  (cytosol)
   Genes: 525367.9.peg.1039 or 525367.9.peg.1691

47. adenine deaminase, EC 3.5.4.2
   H+ + H2O + Adenine => Hypoxanthine + Ammonium  (cytosol)
   Genes: 525367.9.peg.2446

48. purine-nucleoside phosphorylase (Xanthosine), EC 2.4.2.-, 2.4.2.1
   phosphate + xanthosine <=> alpha-D-Ribose 1-phosphate + Xanthine  (cytosol)
   Genes: 525367.9.peg.1039 or 525367.9.peg.1691

49. ribonucleoside-diphosphate reductase (ADP), EC 1.17.4.1
   ADP + Reduced thioredoxin => H2O + dADP + Oxidized thioredoxin  (cytosol)
   Genes: 525367.9.peg.739 and 525367.9.peg.740

50. ribonucleoside-diphosphate reductase (GDP), EC 1.17.4.1
   GDP + Reduced thioredoxin => H2O + dGDP + Oxidized thioredoxin  (cytosol)
   Genes: 525367.9.peg.739 and 525367.9.peg.740

51. adenylate kinase (dGTP)
   AMP + dGTP <=> ADP + dGDP  (cytosol)
   Genes: 525367.9.peg.1807

52. deoxyguanylate kinase (dGMP:ATP), EC 2.7.4.12, 2.7.4.13, 2.7.4.8
   ATP + dGMP <=> ADP + dGDP  (cytosol)
   Genes: 525367.9.peg.1071

53. Nucleoside-diphosphate kinase (ATP:dGDP), EC 2.7.4.6
   ATP + dGDP <=> ADP + dGTP  (cytosol)
   Genes: 525367.9.peg.1715

54. Nucleoside triphosphate tripolyhydrolase, EC 3.1.5.1
   H2O + dGTP => triphosphate(5-) + Deoxyguanosine  (cytosol)
   Genes: 525367.9.peg.1847 or 525367.9.peg.2152

55. ATP:deoxyguanosine 5-phosphotransferase Purine metabolism EC:2.7.1.113
   ATP + Deoxyguanosine => H+ + ADP + dGMP  (cytosol)
   Genes: 525367.9.peg.2408

56. adenylate kinase (Inorganic triphosphate), EC 2.7.4.3
   AMP + triphosphate(5-) <=> Diphosphate + ADP  (cytosol)
   Genes: 525367.9.peg.1807

57. ribonucleoside-diphosphate reductase (UDP), EC 1.17.4.1
   Reduced thioredoxin + UDP => H2O + dUDP + Oxidized thioredoxin  (cytosol)
   Genes: 525367.9.peg.739 and 525367.9.peg.740

58. ribonucleoside-triphosphate reductase (ATP), EC 1.17.4.2
   ATP + Reduced thioredoxin => H2O + dATP + Oxidized thioredoxin  (cytosol)
   Genes: 525367.9.peg.1181

59. ribonucleoside-triphosphate reductase (GTP), EC 1.17.4.2
   GTP + Reduced thioredoxin => H2O + dGTP + Oxidized thioredoxin  (cytosol)
   Genes: 525367.9.peg.1181

60. thymidine kinase (ATP:thymidine), EC 2.7.1.145, 2.7.1.21
   ATP + Thymidine => H+ + ADP + dTMP  (cytosol)
   Genes: 525367.9.peg.2177

61. UMP kinase, EC 2.7.4.14, 2.7.4.22, 2.7.4.4
   ATP + UMP <=> ADP + UDP  (cytosol)
   Genes: 525367.9.peg.590

62. Xanthosine hydrolase, EC 3.2.2.1
   H2O + xanthosine => D-ribose + Xanthine  (cytosol)
   Genes: 525367.9.peg.35

63. ITPcytidine 5-phosphotransferase
   Cytidine + ITP(3-) => H+ + CMP + IDP(3-)  (cytosol)
   Genes: 525367.9.peg.1705

64. nucleoside-diphosphate kinase (ATP:IDP), EC 2.7.4.6
   ATP + IDP(3-) <=> ADP + ITP(3-)  (cytosol)
   Genes: 525367.9.peg.1715

Subsystem: Nucleotide interconversion